Gut microbiome atlas model msp_0956: Cysteine and methionine metabolism
Organism: Fusobacterium sp. clos 1 1 (metagenomic species pangenome msp_0956)
15 reactions.
The model file names no subsystems; reactions are grouped by the subsystem or pathway that their identifiers have in BiGG, VMH, KEGG or MetaCyc, so a group may be only a fragment of its pathway.

- H2O + S-Adenosyl-homocysteine <=> Adenine + S-Ribosylhomocysteine in the cytosol. S-Adenosyl-L-homocysteine homocysteinylribohydrolase (EC 3.2.2.9), no gene assigned.
- H2O + 5-Methylthioadenosine <=> Adenine + 5-Methylthio-D-ribose in the cytosol. Methylthioadenosine methylthioribohydrolase (EC 3.2.2.16, 3.2.2.9), no gene assigned.
- L-Serine <=> H2O + Dehydroalanine in the cytosol. L-Serine hydro-lyase (deaminating) (EC 4.3.1.17), no gene assigned.
- H2O + L-Cysteine => NH3 + Pyruvate + H2S in the cytosol. L-Cysteine L-homocysteine-lyase (deaminating) (EC 4.1.99.1, 4.4.1.1, 4.4.1.8), no gene assigned.
- H2O + L-Cystine <=> NH3 + Pyruvate + Thiocysteine in the cytosol. L-Cystine Lysteine-lyase (deaminating) (EC 4.4.1.1, 4.4.1.8), no gene assigned.
- O2 + L-Cysteine => H+ + 3-Sulfinoalanine in the cytosol. L-Cysteine:oxygen oxidoreductase (EC 1.13.11.20), no gene assigned.
- 5-Methyltetrahydrofolate + Homocysteine => L-Methionine + Tetrahydrofolate in the cytosol. 5-Methyltetrahydrofolate:L-homocysteine S-methyltransferase (EC 2.1.1.13, 2.1.1.14), no gene assigned.
- H2O + ATP + L-Methionine <=> Phosphate + PPi + S-Adenosyl-L-methionine in the cytosol. ATP:L-methione S-adenosyltransferase (EC 2.5.1.6), no gene assigned.
- H2O + L-Methionine <=> NH3 + 2-Oxobutyrate + MTTL in the cytosol. L-Methionine methanethiol-lyase (deaminating) (EC 4.4.1.11), no gene assigned.
- L-Glutamate + 4-methylthio 2-oxobutyrate <=> 2-Oxoglutarate + L-Methionine in the cytosol. 2-keto-4-methylthiobutyrate transamination (EC 2.6.1.5, 2.6.1.57), no gene assigned.
- 2-Oxoglutarate + L-Cysteine <=> L-Glutamate + Mercaptopyruvate in the cytosol. L-Cysteine:2-oxoglutarate aminotransferase (EC 2.6.1.3, 2.6.1.1), no gene assigned.
- 2-Oxoglutarate + L-Cysteate <=> L-Glutamate + 3-Sulfopyruvate in the cytosol. L-Cysteate:2-oxoglutarate aminotransferase (EC 2.6.1.1), no gene assigned.
- L-Glutamate + 3-Sulfinopyruvate => 2-Oxoglutarate + 3-Sulfinoalanine in the cytosol. 3-Sulfino-L-alanine:2-oxoglutarate aminotransferase (EC 2.6.1.1), no gene assigned.
- L-Cysteine + O-Acetyl-L-homoserine <=> Acetate + Cystathionine in the cytosol. O-Acetyl-L-homoserine succinate-lyase (adding cysteine) (EC 2.5.1.49, 4.2.99.9), no gene assigned.
- H2O + L-Cysteate => NH3 + Pyruvate + Sulfite in the cytosol. L-cysteate bisulfite-lyase (deaminating) (EC 4.4.1.25), no gene assigned.